Methionine and cysteine metabolism in Streptococcus mutans TCI 70
Subsystem of AGORA2 Streptococcus mutans TCI 70, a genome-scale metabolic model of Streptococcus mutans TCI 70, version 2.01. It holds 25 reactions and 26 genes.

- Acetyl-CoA + L-homoserine <=> O-Acetyl-L-homoserine + Coenzyme A in the cytosol. homoserine O-trans-acetylase (EC 2.3.1.31), encoded by K59_RS0102905.
- O-Acetyl-L-homoserine + Hydrogen sulfide => Acetate + proton + L-homocysteine in the cytosol. O-acetylhomoserine (thiol)-lyase (EC 2.5.1.49), encoded by WP_002270219.1 or K59_RS0105155.
- O-Acetyl-L-homoserine + Reduced thioredoxin + thiosulfate(2-) <=> Acetate + proton + L-homocysteine + Sulfite + Oxidized thioredoxin in the cytosol. O-Acetyl-L-homoserine acetate-lyase (EC 2.5.1.49), encoded by K59_RS0105155 or WP_002270219.1.
- O-Acetyl-L-serine + Reduced thioredoxin + thiosulfate(2-) <=> Acetate + L-cysteine + proton + Sulfite + Oxidized thioredoxin in the cytosol. cysteine synthase (Thiosulfate) (EC 2.5.1.47), encoded by K59_RS0102110.
- L-cysteine + Water => Hydrogen sulfide + Ammonium + Pyruvate in the cytosol. Cysteine Desulfhydrase (EC 4.4.1.1), encoded by WP_032505897.1 or K59_RS0106440.
- O-Acetyl-L-serine + Hydrogen sulfide => Acetate + L-cysteine + proton in the cytosol. cysteine synthase (EC 2.5.1.47), encoded by K59_RS0102110.
- O-Acetyl-L-homoserine + L-cysteine => Acetate + L-cystathionine + proton in the cytosol. O-Acetyl-L-homoserine succinate-lyase (adding cysteine) (EC 2.5.1.48), encoded by WP_002265957.1 or K59_RS0107340.
- L-cystathionine + Water => L-homocysteine + Ammonium + Pyruvate in the cytosol. cystathionine b-lyase (EC 4.4.1.8), encoded by K59_RS0106440 or WP_032505897.1.
- S-Adenosyl-L-homocysteine + Water <=> Adenosine + L-homocysteine in the cytosol. Adenosylhomocysteinase (EC 3.3.1.1), encoded by I6L88_RS00675.
- S-Adenosyl-L-methionine + L-homocysteine => S-Adenosyl-L-homocysteine + proton + L-methionine in the cytosol. homocysteine S-methyltransferase (EC 2.1.1.10), encoded by WP_019322564.1 or K59_RS0104145.
- 5 Methyltetrahydropteroyltri L glutamate + S-Adenosyl-L-homocysteine + proton <=> S-Adenosyl-L-methionine + Tetrahydropteroyltri L glutamate in the cytosol. Methyltransferase (EC 2.1.1.-), encoded by K59_RS0106495 or WP_002263061.1 or K59_RS0103820.
- 3 S-Adenosyl-L-methionine <=> 3 5-Methylthioadenosine + 4 proton + Nicotianamine in the cytosol. S-adenosyl-L-methionine:S-adenosyl-L-methionine 3-amino-3-carboxypropyltransferase, encoded by K59_RS0102110.
- S-Adenosyl-L-homocysteine + Water <=> Adenine + S-Ribosyl-L-homocysteine in the cytosol. S-adenosylhomocysteine nucleosidase reversible (EC 3.2.2.9), encoded by K59_RS0107130 and K59_RS0107130.
- S-Ribosyl-L-homocysteine => 4,5-dihydroxy-2,3-pentanedione + L-homocysteine in the cytosol. S-ribosylhomocysteine cleavage enzyme (EC 4.4.1.21), encoded by WP_002263047.1 or K59_RS0102015.
- L-homocysteine + S-Methyl-L-methionine => proton + 2 L-methionine in the cytosol. Homocysteine Methyltransferase (EC 2.1.1.10), encoded by WP_019322564.1 or K59_RS0104145.
- ATP + Water + L-methionine => S-Adenosyl-L-methionine + hydrogenphosphate + Diphosphate in the cytosol. Methionine Adenosyltransferase (EC 2.5.1.6), encoded by K59_RS0106865.
- L-Methionine Sulfoxide + Reduced thioredoxin <=> Water + L-methionine + Oxidized thioredoxin in the cytosol. L-methionine-S-oxide reductase, reversible (EC 1.8.4.13, 1.8.4.14), encoded by K59_RS0107085.
- 5 Methyltetrahydropteroyltri L glutamate + L-homocysteine => L-methionine + Tetrahydropteroyltri L glutamate in the cytosol. 5 methyltetrahydropteroyltriglutamate homocysteine S methyltransferase (EC 2.1.1.14), encoded by K59_RS0106495 or K59_RS0103820 or WP_002263061.1.
- 3-Sulfolactate <=> proton + Pyruvate + Sulfite in the cytosol. 3-sulfolactate bisulfite-lyase, encoded by WP_002264964.1 or K59_RS0106980.
- L-cysteine + O-Succinyl-L-homoserine <=> L-cystathionine + proton + Succinate in the cytosol. O-succinylhomoserine lyase reversible (EC 4.2.99.9), encoded by WP_002265957.1 or K59_RS0107340.
- Hydrogen sulfide + O-Succinyl-L-homoserine => proton + L-homocysteine + Succinate in the cytosol. O-succinylhomoserine lyase (H2S), irreversible (EC 4.2.99.9), encoded by K59_RS0105155.
- L-homoserine + Succinyl-CoA => Coenzyme A + O-Succinyl-L-homoserine in the cytosol. homoserine O-succinyltransferase (EC 2.3.1.46), encoded by metA or K59_RS0106395.
- Water + O-Succinyl-L-homoserine => 2-Oxobutanoate + proton + Ammonium + Succinate in the cytosol. O-succinylhomoserine lyase (elimination), encoded by K59_RS0107340 or WP_002265957.1.
- 3-Mercaptolactate + Nicotinamide adenine dinucleotide <=> proton + 3-mercaptopyruvate + Nicotinamide adenine dinucleotide - reduced in the cytosol. 3-Mercaptolactate:NAD+ Oxidoreductase (EC 1.1.1.27), encoded by I6L88_RS03870 or K59_RS0104900.
- Acetyl-CoA + L-serine => O-Acetyl-L-serine + Coenzyme A in the cytosol. Serine acetyltransferase (EC 2.3.1.30), encoded by K59_RS0100650.